One subsystem of 1362_or_mb1_mdr_rdr_dp_mb2_lib_bz_fix (JorgeAEP/JorgeEspejel_MasterThesis), a genome-scale metabolic model of an organism or community that the file does not name: 5 reactions and 7 genes.
The model file names no subsystems; reactions are grouped by the subsystem or pathway that their identifiers have in BiGG, VMH, KEGG or MetaCyc, so a group may be only a fragment of its pathway.

- 6-hydroxymethyl dihydropterin + ATP -> 6-hydroxymethyl-dihydropterin pyrophosphate + AMP + H+ in the cytosol. 6-hydroxymethyl-dihydropterin pyrophosphokinase, encoded by EBJKAJ_02924.
- ATP + Coenzyme A + O-Succinylbenzoate -> AMP + Diphosphate + O-Succinylbenzoyl-CoA in the cytosol. O-succinylbenzoate-CoA ligase, no gene assigned.
- Hydrogen peroxide + Reduced thioredoxin -> 2 H2O + Oxidized thioredoxin in the cytosol. Hydrogen peroxide reductase (thioredoxin) (EC 1.11.1.15, 1.11.1.16), encoded by EBJKAJ_00454 or EBJKAJ_01530 or EBJKAJ_02294 or EBJKAJ_02917 or (EBJKAJ_00454 and EBJKAJ_01530) or (EBJKAJ_01530 and EBJKAJ_02294) or (EBJKAJ_01530 and EBJKAJ_02917) or (EBJKAJ_02582 and EBJKAJ_02917). MetaNetX MNXR104815.
- Nicotinamide adenine dinucleotide + N-Lipoyl gcvh-L protein -> Nicotinamide + N-Lipoyl ADP-ribose gcvh-L protein in the cytosol. GcvH-L complex ADP ribosylation, no gene assigned.
- H2O + N-Lipoyl ADP-ribose gcvh-L protein -> ADPribose + H+ + N-Lipoyl gcvh-L protein in the cytosol. GcvH-L complex reverse ADP ribosylation, encoded by EBJKAJ_00556.

Subsystem: Cofactor and Prosthetic Group Metabolism